KBase model GCF_000143165.1: Amino sugar and nucleotide sugar metabolism
Organism: Dehalogenimonas lykanthroporepellens BL-DC-9
5 reactions and 1 gene.
The model file names no subsystems; reactions are grouped by the subsystem or pathway that their identifiers have in BiGG, VMH, KEGG or MetaCyc, so a group may be only a fragment of its pathway.

- D-Glucosamine phosphate -> D-Glucosamine1-phosphate in the cytosol. D-Glucosamine 1-phosphate 1,6-phosphomutase (EC 5.4.2.10), no gene assigned.
- Acetyl-CoA + D-Glucosamine1-phosphate -> CoA + H+ + N-Acetyl-D-glucosamine1-phosphate in the cytosol. Acetyl-CoA:D-glucosamine-1-phosphate N-acetyltransferase (EC 2.3.1.157), encoded by DEHLY_RS02910.
- UTP + N-Acetyl-D-glucosamine1-phosphate <-> PPi + UDP-N-acetylglucosamine in the cytosol. UTP:N-acetyl-alpha-D-glucosamine-1-phosphate uridylyltransferase (EC 2.7.7.23), encoded by DEHLY_RS02910.
- UDP-N-acetylglucosamine + Phosphoenolpyruvate -> Phosphate + UDP-N-acetylglucosamine enolpyruvate in the cytosol. Phosphoenolpyruvate:UDP-N-acetyl-D-glucosamine 1-carboxyvinyl-transferase (EC 2.5.1.7), no gene assigned.
- NADPH + H+ + UDP-N-acetylglucosamine enolpyruvate -> NADP + UDP-MurNAc in the cytosol. UDP-N-acetylmuramate:NADP+ oxidoreductase (EC 1.1.1.158, 1.3.1.98), no gene assigned.